Biotin metabolism in Homo sapiens
Subsystem of iPSC_DA (opencobra/cobratoolbox), a genome-scale metabolic model of Homo sapiens. It holds 8 reactions and 4 genes.

- H2O + Biocytin => L-Lysine + Biotin in the extracellular space. Biotinidase (Biotin), Extracellular (EC 3.5.1.12), encoded by BTD.
- Apocarboxlase (No Lys Residue) + L-Lysine => H2O + H+ + Apoc-Lysine in the cytosol. Apocarboxylase Formation, no gene assigned.
- Apoc-Lysine + Biotinyl-5-Adenosine-5'-Monophosphate => H+ + AMP + Holocarboxylase (Biotin Covalent Bound To Lys Residue Of Apoc) in the cytosol. Holocarboxylase Synthestase (Biotin Protein Ligase), encoded by HLCS.
- H2O + Holocarboxylase (Biotin Covalent Bound To Lys Residue Of Apoc) => Apocarboxlase (No Lys Residue) + Biocytin in the cytosol. Proteolysis of ApoC-Lys-Biotin, no gene assigned.
- H2O + Biocytin => L-Lysine + Biotin in the cytosol. Biotinidase (Biotin) (EC 3.5.1.12), encoded by BTD.
- H+ + ATP + Biotin => Diphosphate + Biotinyl-5-Adenosine-5'-Monophosphate in the cytosol. Biotin-[Acetyl Coenzyme A-Carboxylase] Ligase (EC 6.2.1.11, 6.3.4.10, 6.3.4.11), encoded by HLCS.
- ATP + Bicarbonate + Holocarboxylase (Biotin Covalent Bound To Lys Residue Of Apoc) => ADP + Orthophosphate + Carboxybiotin-Carboxyl-Carrier in the cytosol. Biotin-Carboxyl-Carrier-Protein:Carbon-Dioxide Ligase (ADP-Forming), encoded by ACACB or ACACA.
- H+ + Acetyl Coenzyme A + Carboxybiotin-Carboxyl-Carrier => Holocarboxylase (Biotin Covalent Bound To Lys Residue Of Apoc) + Malonyl Coenzyme A in the cytosol. Carboxybiotin-Carboxyl-Carrier-Protein:Acetyl Coenzyme A Carboxytransferase, encoded by ACACB or ACACA.

Genes: HLCS, BTD, ACACB, ACACA